# Methane metabolism - Streptomyces sp. S1D4-11
KEGG pathway stsd00680
Organism: Streptomyces sp. S1D4-11 (Prokaryotes > Bacteria > Actinomycetota > Streptomyces)
Projected from a reference pathway through KEGG orthologs, so not all of it need apply to this organism.
Class: Metabolism > Energy metabolism

Methane is metabolized principally by methanotrophs and methanogens in the global carbon cycle. Methanotrophs consume methane as the only source of carbon, while methanogens produce methane as a metabolic byproduct. Methylotrophs, which are microorganisms that can obtain energy for growth by oxidizing one-carbon compounds, such as methanol and methane, are situated between methanotrophs and methanogens. Methanogens can obtain energy for growth by converting a limited number of substrates to methane under anaerobic conditions. Three types of methanogenic pathways are known: CO2 to methane, methanol to methane, and acetate to methane. Methanogens use 2-mercaptoethanesulfonate (CoM; coenzyme M) as the terminal methyl carrier in methanogenesis and have four enzymes for CoM biosynthesis. Coenzyme B-Coenzyme M heterodisulfide reductase (Hdr), requiring for the final reaction steps of methanogenic pathway, is divided into two types: cytoplasmic HdrABC in most methanogens and membrane-bound HdrED in Methanosarcina species. In methanotrophs and methyltrophs methane is oxidized to form formaldehyde, which is at the diverging point for further oxidation to CO2 for energy source and assimilation for biosynthesis. There are three pathways that convert formaldehyde to C2 or C3 compounds: serine pathway, ribulose monophosphate pathway, and xylulose monophosphate pathway. The first two pathways are found in prokaryotes and the third is found in yeast. As a special case of methylotrophs, various amines can be used as carbon sources in trimethylamine metabolism.

## Serine biosynthesis, glycerate-3P => serine (module M00020, complete in this genome)
Step 1: 3-Phospho-D-glycerate => 3-Phosphonooxypyruvate. 3-Phospho-D-glycerate + NAD+ <=> 3-Phosphonooxypyruvate + NADH + H+ (R01513, EC 1.1.1.95). Catalysed by D-3-phosphoglycerate dehydrogenase / 2-oxoglutarate reductase: serA (HEP87_36225), HEP87_52245.
Step 2: 3-Phosphonooxypyruvate => O-Phospho-L-serine. O-Phospho-L-serine + 2-Oxoglutarate <=> 3-Phosphonooxypyruvate + L-Glutamate (R04173, EC 2.6.1.52). Catalysed by phosphoserine aminotransferase: serC (HEP87_24930).
Step 3: O-Phospho-L-serine => L-Serine. O-Phospho-L-serine + H2O <=> L-Serine + Orthophosphate (R00582, EC 3.1.3.3). Catalysed by phosphoserine phosphatase: serB (HEP87_14620), HEP87_27305.

## F420 biosynthesis, archaea (module M00378, partly present)
Step 1: 5-Amino-6-(1-D-ribitylamino)uracil => 5-Amino-5-(4-hydroxybenzyl)-6-(D-ribitylimino)-5,6-dihydrouracil. 5-Amino-6-(1-D-ribitylamino)uracil + L-Tyrosine + S-Adenosyl-L-methionine <=> 5-Amino-5-(4-hydroxybenzyl)-6-(D-ribitylimino)-5,6-dihydrouracil + Iminoglycine + L-Methionine + 5'-Deoxyadenosine (R12161, EC 2.5.1.147). Catalysed by FO synthase: HEP87_24420, HEP87_55090, HEP87_55410.
Step 2: 5-Amino-5-(4-hydroxybenzyl)-6-(D-ribitylimino)-5,6-dihydrouracil => 7,8-Didemethyl-8-hydroxy-5-deazariboflavin. 5-Amino-5-(4-hydroxybenzyl)-6-(D-ribitylimino)-5,6-dihydrouracil + S-Adenosyl-L-methionine <=> 7,8-Didemethyl-8-hydroxy-5-deazariboflavin + Ammonia + L-Methionine + 5'-Deoxyadenosine (R12162, EC 4.3.1.32). Catalysed by FO synthase: HEP87_24420, HEP87_55090, HEP87_55410.
Step 3: New starting compound: (2S)-2-Phospholactate => (2S)-Lactyl-2-diphospho-5'-guanosine. (2S)-2-Phospholactate + GTP <=> (2S)-Lactyl-2-diphospho-5'-guanosine + Diphosphate (R09397, EC 2.7.7.68). Catalysed by 2-phospho-L-lactate/phosphoenolpyruvate guanylyltransferase: cofC (HEP87_36585), cofC (HEP87_55415).
Step 4: (2S)-Lactyl-2-diphospho-5'-guanosine + 7,8-Didemethyl-8-hydroxy-5-deazariboflavin => Coenzyme F420-0. 7,8-Didemethyl-8-hydroxy-5-deazariboflavin + (2S)-Lactyl-2-diphospho-5'-guanosine <=> Coenzyme F420-0 + GMP (R09398, EC 2.7.8.28). Catalysed by LPPG:FO 2-phospho-L-lactate transferase: cofD (HEP87_22660), cofD (HEP87_55455).
Step 5: Coenzyme F420-0 => Coenzyme F420-1. Coenzyme F420-0 + GTP + L-Glutamate <=> Coenzyme F420-1 + GDP + Orthophosphate (R09399, EC 6.3.2.31). Catalysed by dehydro coenzyme F420 reductase / coenzyme F420-0:L-glutamate ligase / coenzyme F420-1:gamma-L-glutamate ligase: HEP87_22665.
Step 6: Coenzyme F420-1 => Coenzyme F420. Coenzyme F420-1 + GTP + L-Glutamate <=> Coenzyme F420 + GDP + Orthophosphate (R09400, EC 6.3.2.34). Catalysed by dehydro coenzyme F420 reductase / coenzyme F420-0:L-glutamate ligase / coenzyme F420-1:gamma-L-glutamate ligase: HEP87_22665.

## Formaldehyde assimilation, ribulose monophosphate pathway (module M00345, partly present)
Step 1: D-Ribulose 5-phosphate + Formaldehyde => D-arabino-Hex-3-ulose 6-phosphate. Reaction R05338. No gene is listed for this step.
Step 2: D-arabino-Hex-3-ulose 6-phosphate => D-Fructose 6-phosphate. Reaction R05339. No gene is listed for this step.
Step 3: D-Fructose 6-phosphate => D-Fructose 1,6-bisphosphate. ATP + D-Fructose 6-phosphate <=> ADP + D-Fructose 1,6-bisphosphate (R00756, EC 2.7.1.11). Catalysed by ATP-dependent phosphofructokinase / diphosphate-dependent phosphofructokinase: HEP87_10340, HEP87_16665, HEP87_35690.
Step 4: D-Fructose 1,6-bisphosphate <=> D-Glyceraldehyde 3-phosphate. D-Fructose 1,6-bisphosphate <=> Glycerone phosphate + D-Glyceraldehyde 3-phosphate (R01068, EC 4.1.2.13). Catalysed by fructose-bisphosphate aldolase, class II: HEP87_08930, fbaA (HEP87_29115).

## Further reactions
- Glycine => L-Serine. 5,10-Methylenetetrahydrofolate + Glycine + H2O <=> Tetrahydrofolate + L-Serine (R00945, EC 2.1.2.1). Catalysed by glycine hydroxymethyltransferase: glyA (HEP87_05715), HEP87_32525, glyA (HEP87_35385), glyA (HEP87_35980).
- 2-Phospho-D-glycerate <=> Phosphoenolpyruvate. 2-Phospho-D-glycerate <=> Phosphoenolpyruvate + H2O (R00658, EC 4.2.1.11). Catalysed by enolase 1/2/3: eno (HEP87_23060).
- Phosphoenolpyruvate => Oxaloacetate. Orthophosphate + Oxaloacetate <=> H2O + Phosphoenolpyruvate + CO2 (R00345, EC 4.1.1.31). Catalysed by phosphoenolpyruvate carboxylase: ppc (HEP87_23290).
- Oxaloacetate => (S)-Malate. (S)-Malate + NAD+ <=> Oxaloacetate + NADH + H+ (R00342, EC 1.1.1.37). Catalysed by malate dehydrogenase: HEP87_32390.
- 5,10-Methylenetetrahydromethanopterin => 5-Methyl-5,6,7,8-tetrahydromethanopterin. 5,10-Methylenetetrahydromethanopterin + Reduced coenzyme F420 <=> 5-Methyl-5,6,7,8-tetrahydromethanopterin + Coenzyme F420 (R04464, EC 1.5.98.2). Catalysed by 5,10-methylenetetrahydromethanopterin reductase: HEP87_54900, HEP87_55015, HEP87_62345.
- Acetate <=> Acetyl phosphate. ATP + Acetate <=> ADP + Acetyl phosphate (R00315, EC 2.7.2.1). Catalysed by acetate kinase: HEP87_35680.
- Acetyl phosphate <=> Acetyl-CoA. Acetyl-CoA + Orthophosphate <=> CoA + Acetyl phosphate (R00230, EC 2.3.1.8). Catalysed by phosphate acetyltransferase: pta (HEP87_35685).
- Acetate <=> Acetyl-CoA. ATP + Acetate + CoA <=> AMP + Diphosphate + Acetyl-CoA (R00235, EC 6.2.1.1). Catalysed by acetyl-CoA synthetase: acs (HEP87_29605), HEP87_40530.
- (2R)-O-Phospho-3-sulfolactate => (2R)-3-Sulfolactate. (2R)-O-Phospho-3-sulfolactate + H2O <=> (2R)-3-Sulfolactate + Orthophosphate (R05789, EC 3.1.3.71). Catalysed by 2-phosphosulfolactate phosphatase: HEP87_22330.
- (2R)-3-Sulfolactate => 3-Sulfopyruvate. (2R)-3-Sulfolactate + NAD+ <=> 3-Sulfopyruvate + NADH + H+ (R07136, EC 1.1.1.37). Catalysed by malate dehydrogenase: HEP87_32390.
- D-Fructose 1,6-bisphosphate => D-Fructose 6-phosphate. D-Fructose 1,6-bisphosphate + H2O <=> D-Fructose 6-phosphate + Orthophosphate (R00762, EC 3.1.3.11). Catalysed by fructose-1,6-bisphosphatase II: glpX (HEP87_33855).
- L-Serine => 5,10-Methylenetetrahydromethanopterin. L-Serine + 5,6,7,8-Tetrahydromethanopterin <=> 5,10-Methylenetetrahydromethanopterin + Glycine + H2O (R09099, EC 2.1.2.1). Catalysed by glycine hydroxymethyltransferase: glyA, HEP87_32525.
- 2-Phospho-D-glycerate <=> 3-Phospho-D-glycerate (R01518, EC 5.4.2.11). Catalysed by 2,3-bisphosphoglycerate-dependent phosphoglycerate mutase: HEP87_25530; 2,3-bisphosphoglycerate-dependent phosphoglycerate mutase: HEP87_11320.
- Phosphoenolpyruvate => Enolpyruvoyl-2-diphospho-5'-guanosine. Phosphoenolpyruvate + GTP <=> Enolpyruvoyl-2-diphospho-5'-guanosine + Diphosphate (R12646, EC 2.7.7.105). Catalysed by 2-phospho-L-lactate/phosphoenolpyruvate guanylyltransferase: cofC.
- Enolpyruvoyl-2-diphospho-5'-guanosine + 7,8-Didemethyl-8-hydroxy-5-deazariboflavin => Dehydro coenzyme F420-0. Enolpyruvoyl-2-diphospho-5'-guanosine + 7,8-Didemethyl-8-hydroxy-5-deazariboflavin <=> GMP + Dehydro coenzyme F420-0 (R12648, EC 2.7.8.28). Catalysed by LPPG:FO 2-phospho-L-lactate transferase: cofD.
- Dehydro coenzyme F420-0 => Coenzyme F420-0. Coenzyme F420-0 + FMN <=> Dehydro coenzyme F420-0 + Reduced FMN (R12720, EC 1.3.8.17). Catalysed by dehydro coenzyme F420 reductase / coenzyme F420-0:L-glutamate ligase / coenzyme F420-1:gamma-L-glutamate ligase: HEP87_22665.
- Formate => CO2. Formate + NAD+ <=> H+ + CO2 + NADH (R00519, EC 1.17.1.9). Catalysed by formate dehydrogenase: HEP87_08325, HEP87_28360; formate dehydrogenase subunit gamma: HEP87_13840.
- S-(Hydroxymethyl)glutathione => S-Formylglutathione. S-(Hydroxymethyl)glutathione + NAD+ <=> S-Formylglutathione + NADH + H+ (R06983, EC 1.1.1.284). Catalysed by S-(hydroxymethyl)glutathione dehydrogenase / alcohol dehydrogenase: HEP87_17970.

## Modules complete in this genome
- Serine biosynthesis, glycerate-3P => serine (M00020)
